Retinol metabolism in Lactiplantibacillus plantarum
Subsystem of Lactobacillus plantarum strain JBE490 (Tjmoutinho/Lactobacillus), a genome-scale metabolic model of Lactiplantibacillus plantarum. It holds 4 reactions and 6 genes.
The model file names no subsystems; reactions are grouped by the subsystem or pathway that their identifiers have in BiGG, VMH, KEGG or MetaCyc, so a group may be only a fragment of its pathway.

reaction | equation | compartment | EC | gene rule | PMID
rxn01701_c: Palmitoyl-CoA:retinol O-acyltransferase | Palmitoyl-CoA + Retinol <-> CoA + Retinol palmitate | cytosol | 2.3.1.76 | 1590_._466_._peg_._646 | -
rxn06160_c: Acyl-CoA:retinol O-acyltransferase | Retinol + Acyl-CoA <-> CoA + H+ + Retinyl ester | cytosol | 2.3.1.76 | 1590_._466_._peg_._646 | -
rxn01530_c: Retinol:NAD+ oxidoreductase | NAD + Retinol <-> NADH + H+ + Retinal | cytosol | 1.1.1.1, 1.1.1.105 | 1590_._466_._peg_._1494 or 1590_._466_._peg_._2556 or 1590_._466_._peg_._2713 or 1590_._466_._peg_._303 or 1590_._466_._peg_._3199 | -
rxn11892_c: Palmitoyl-CoA:retinol O-acyltransferase | Palmitoyl-CoA + 11-cis-Retinol <-> CoA + 11-cis-Retinyl palmitate | cytosol | 2.3.1.76 | 1590_._466_._peg_._646 | -

Genes: 1590_._466_._peg_._646, 1590_._466_._peg_._1494, 1590_._466_._peg_._2556, 1590_._466_._peg_._2713, 1590_._466_._peg_._303, 1590_._466_._peg_._3199